One subsystem of Generated by homology with MetaCyc database (JunGeng/Microbiota-D3), a genome-scale metabolic model of Dorea formicigenerans ATCC 27755: 3 reactions and 3 genes.

1. glycerol-3-phosphate dehydrogenase, EC 1.1.1.94
   glycerone phosphate + NADH-P-OR-NOP + H+ -> sn-glycerol 3-phosphate + NAD(P)+  (system)
   Genes: NQ560_RS08865

2. phosphatidate cytidylyltransferase;CTP:phosphatidate cytidyltransferase;CDP-diacylglycerol synthase, EC 2.7.7.41
   CTP + 1-acyl-2-hexadecenoyl-sn-glycero-3-phosphate + H+ -> CDP-DAG + diphosphate  (system)
   Genes: NQ560_RS09275

3. phosphate acyltransferase
   Acyl-[acyl-carrier protein] + phosphate <-> Acyl carrier protein + Acyl-Phosphates  (system)
   Genes: plsX

Genes: NQ560_RS08865, NQ560_RS09275, plsX

Subsystem: CDP-diacylglycerol biosynthesis III